H. lacustris v0.0.1 (asaldivar93/haematococcus_lacustris): G_Valine, leucine and isoleucine degradation
Organism: an organism or community that the file does not name
28 reactions and 13 genes.

1. hydroxymethylglutaryl-coa lyase (HMGL), EC 4.1.3.4
   Hydroxymethylglutaryl-CoA → Acetoacetate + Acetyl-CoA + H+  (mitochondrion)
   Genes: KAJ9533723.1

2. succinyl-CoA:acetoacetate CoA-transferase (ccoaaCv)
   Acetoacetate + Succinyl-CoA ⇌ Acetoacetyl-CoA + H+ + Succinate  (mitochondrion)

3. methylglutaconyl-coa hydratase (MGCHrm), EC 4.2.1.18
   Hydroxymethylglutaryl-CoA ⇌ 3-Methylglutaconyl-CoA + H2O  (mitochondrion)
   Genes: KAJ9532783.1

4. hydroxymethylglutaryl-coa synthase (MHGS), EC 2.3.3.10
   Acetoacetyl-CoA + Acetyl-CoA + H2O → CoA + Hydroxymethylglutaryl-CoA  (cytoplasm)
   Genes: KAJ9527158.1

5. 2-oxoisovalerate dehydrogenase (acylating; 3-methyl-2-oxopentanoate), mitochondrial (OIVD3m), EC 1.2.1, 1.2.1.25
   (S)-3-Methyl-2-oxopentanoate + CoA + NAD+ → (S)-2-Methylbutanoyl-CoA + CO2 + NADH  (mitochondrion)
   Genes: KAJ9509184.1

6. 2-methylacyl-coa dehydrogenase, trans-2-Methylbut-2-enoyl-CoA forming (ACOAD10m), EC 1.3.99.3
   (S)-2-Methylbutanoyl-CoA + FAD → trans-2-Methylbut-2-enoyl-CoA + FADH2  (mitochondrion)
   Genes: KAJ9532797.1

7. enoyl-coa hydratase, 3-Hydroxy-2-methylbutyryl-CoA forming (ECOAH9m), EC 4.2.1.17
   trans-2-Methylbut-2-enoyl-CoA + H2O → (S)-3-Hydroxy-2-methylbutyryl-CoA  (mitochondrion)
   Genes: KAJ9506665.1

8. (2S,3S)-3-hydroxy-2-methylbutanoyl-CoA:NAD+ oxidoreductase (HACD9m), EC 1.1.1.178, 1.1.1.35
   (S)-3-Hydroxy-2-methylbutyryl-CoA + NAD+ ⇌ 2-Methyl-3-acetoacetyl-CoA + H+ + NADH  (mitochondrion)
   Genes: KAJ9506665.1

9. Acetyl-CoA C-acyltransferase (ACACT10m), EC 2.3.1.16, 2.3.1.9
   2-Methyl-3-acetoacetyl-CoA + CoA → Acetyl-CoA + Propanoyl-CoA  (mitochondrion)
   Genes: KAJ9520193.1

10. aldehyde dehydrogenase (NAD+) (ALDH), EC 1.2.1.3
   H2O + (S)-Methylmalonate semialdehyde + NAD+ → 2 H+ + Methylmalonate + NADH  (mitochondrion)
   Genes: KAJ9530239.1

11. methylmalonate:CoA ligase (AMP-forming) (mmlCv)
   ATP + CoA + Methylmalonate → AMP + Diphosphate + mmcoa-R  (mitochondrion)
   Genes: KAJ9523785.1

12. dihydrolipoyllysine-residue (2-methylpropanoyl)transferase, 2-Methylbutanoyl-CoA forming (DHRT_2mbcoa), EC 2.3.1.168
   S-(2-Methylbutanoyl)-dihydrolipoamide + CoA → (S)-2-Methylbutanoyl-CoA + Dihydrolipoamide  (mitochondrion)
   Genes: KAJ9527615.1

13. dihydrolipoyllysine-residue (2-methylpropanoyl)transferase, Isobutyryl-CoA forming (DHRT_ibcoa), EC 2.3.1.168
   S-(2-Methylpropanoyl)-dihydrolipoamide + CoA → Dihydrolipoamide + Isobutyryl-CoA  (mitochondrion)
   Genes: KAJ9527615.1

14. 2-methylacyl-coa dehydrogenase, 2-Methylprop-2-enoyl-CoA forming (ACOAD9m), EC 1.3.8, 1.3.99.3
   FAD + Isobutyryl-CoA → 2-Methylprop-2-enoyl-CoA + FADH2  (mitochondrion)
   Genes: KAJ9532797.1

15. enoyl-coa hydratase, 3-Hydroxyisobutyryl-CoA forming (ECOAH12m), EC 4.2.1.17
   2-Methylprop-2-enoyl-CoA + H2O → (S)-3-Hydroxyisobutyryl-CoA  (mitochondrion)
   Genes: KAJ9506665.1

16. 3-hydroxyisobutyryl-coa hydrolase, mitochondrial (HIBH), EC 3.1.2.4
   (S)-3-Hydroxyisobutyryl-CoA + H2O → (S)-3-Hydroxyisobutyrate + CoA + H+  (mitochondrion)
   Genes: KAJ9532990.1

17. 3-Hydroxy-2-methylpropanoate:NAD+ oxidoreductase (HMNO), EC 1.1.1.31, 1.1.1.35
   (S)-3-Hydroxyisobutyrate + NAD+ ⇌ H+ + (S)-Methylmalonate semialdehyde + NADH  (mitochondrion)
   Genes: KAJ9506665.1

18. methylmalonate-semialdehyde dehydrogenase (acylating) (MMSDH), EC 1.2.1.27
   CoA + (S)-Methylmalonate semialdehyde + NAD+ → CO2 + NADH + Propanoyl-CoA  (mitochondrion)
   Genes: KAJ9521728.1

19. dihydrolipoyllysine-residue (2-methylpropanoyl)transferase, Isovaleryl-CoA forming (DHRT_ivcoa), EC 2.3.1.168
   S-(3-Methylbutanoyl)-dihydrolipoamide + CoA → Dihydrolipoamide + Isovaleryl-CoA  (mitochondrion)
   Genes: KAJ9527615.1

20. isovaleryl-coa dehydrogenase (ACOAD8m), EC 1.3.8.4, 1.3.8.7, 1.3.99.10
   FAD + Isovaleryl-CoA → 3-Methylbut-2-enoyl-CoA + FADH2  (mitochondrion)
   Genes: KAJ9532797.1

21. enoyl-coa hydratase, 3-Hydroxyisovaleryl-CoA forming (ECH_3hivcoa), EC 4.2.1.17
   3-Methylbut-2-enoyl-CoA + H2O ⇌ 3-Hydroxyisovaleryl-CoA  (mitochondrion)
   Genes: KAJ9506665.1

22. methylcrotonoyl-coa carboxylase (MCTC), EC 6.4.1.4
   3-Methylbut-2-enoyl-CoA + ATP + Bicarbonate → 3-Methylglutaconyl-CoA + ADP + Phosphate  (mitochondrion)
   Genes: KAJ9527335.1

23. 3-methyl-2-oxobutanoate dehydrogenase (MOD), EC 1.2.4.4
   3-Methyl-2-oxobutanoate + H+ + Thiamine diphosphate → 2-Methyl-1-hydroxypropyl-ThPP + CO2  (mitochondrion)
   Genes: KAJ9509184.1

24. 3-methyl-2-oxobutanoate dehydrogenase, 2-Methyl-1-hydroxypropyl-ThPP transforming (MOD_2mhop)
   2-Methyl-1-hydroxypropyl-ThPP + Lipoamide → S-(2-Methylpropanoyl)-dihydrolipoamide + Thiamine diphosphate  (mitochondrion)
   Genes: KAJ9509184.1

25. 3-methyl-2-oxobutanoate dehydrogenase, 3-Methyl-2-oxopentanoate transforming (MOD_3mop), EC 1.2.4.4
   (S)-3-Methyl-2-oxopentanoate + H+ + Thiamine diphosphate → 2-Methyl-1-hydroxybutyl-ThPP + CO2  (mitochondrion)
   Genes: KAJ9509184.1

26. 3-methyl-2-oxobutanoate dehydrogenase, 2-Methyl-1-hydroxybutyl-ThPP transforming (MOD_2mbdhl)
   2-Methyl-1-hydroxybutyl-ThPP + Lipoamide → S-(2-Methylbutanoyl)-dihydrolipoamide + Thiamine diphosphate  (mitochondrion)
   Genes: KAJ9509184.1

27. 3-methyl-2-oxobutanoate dehydrogenase, 4-Methyl-2-oxopentanoate transforming (MOD_4mop), EC 1.2.4.4
   4-Methyl-2-oxopentanoate + H+ + Thiamine diphosphate → 3-Methyl-1-hydroxybutyl-ThPP + CO2  (mitochondrion)
   Genes: KAJ9509184.1

28. 3-methyl-2-oxobutanoate dehydrogenase, 3-Methyl-1-hydroxybutyl-ThPP transforming (MOD_3mhtpp), EC 1.2.4.4
   3-Methyl-1-hydroxybutyl-ThPP + Lipoamide → S-(3-Methylbutanoyl)-dihydrolipoamide + Thiamine diphosphate  (mitochondrion)
   Genes: KAJ9509184.1